Galactose metabolism in Campylobacter jejuni subsp jejuni 2008 831
Subsystem of AGORA2 Campylobacter jejuni subsp jejuni 2008 831, a genome-scale metabolic model of Campylobacter jejuni subsp jejuni 2008 831, version 2.01. It holds 3 reactions and 9 genes.

- 2-Dehydro-3-deoxy-D-galactonate 6-phosphate <-> Glyceraldehyde 3-phosphate + Pyruvate in the cytosol. 2-dehydro-3-deoxy-6-phosphogalactonate aldolase (EC 4.1.2.21), encoded by CJE161_RS06800 or WP_002779270.1 or WP_002854273.1 or WP_002891267.1.
- D-Glucose 1-phosphate + H+ + UTP <-> Diphosphate + UDPglucose in the cytosol. UTP-Glucose-1-Phosphate Uridylyltransferase (EC 2.7.7.9), encoded by WP_002860681.1 or CJE161_RS02005.
- UDPglucose <-> UDP-D-galactose(2-) in the cytosol. UDPglucose 4-Epimerase (EC 5.1.3.2), encoded by CJE161_RS00215 or CJE161_RS01025 or WP_002853529.1.